Selenocompound metabolism in Bifidobacteriaceae bacterium NR026
Subsystem of 2026098.4 (emmamglass/Gardnerella_Pangenome), a genome-scale metabolic model of Bifidobacteriaceae bacterium NR026. It holds 6 reactions and 16 genes.
The model file names no subsystems; reactions are grouped by the subsystem or pathway that their identifiers have in BiGG, VMH, KEGG or MetaCyc, so a group may be only a fragment of its pathway.
The model names genes by KEGG entries, such as abq:ABAZ39_06030. These are probably homologs, not this organism's own genes.

1. ATP:selenate adenylyltransferase (rxn23129_c), EC 2.7.7.4
   Selenate + ATP ⇌ PPi + Adenylylselenate  (cytosol)
   Genes: abq:ABAZ39_06030 or rpe:RPE_1761 or azt:TSH58p_03810 or rpd:RPD_1153 or pmob:HG718_01310 or gak:X907_0578

2. Hydrogen selenide:NADP+ oxidoreductase (rxn32752_c), EC 1.8.1.-, 1.8.1.9
   Selenite + 3 NADPH + 4 H+ ⇌ Selenide + 3 H2O + 3 NADP  (cytosol)
   Genes: sfu:Sfum_3874 or tsm:ASU32_13775 or gvg:HMPREF0421_20118 or cmr:Cycma_1744

3. CHLREDRAFT_179884 aminotransferase-like protein [SP:A8JGE3_CHLRE] (rxn34306_c), EC 4.4.1.16
   Selenocysteine + AH2 ⇌ L-Alanine + Selenide + A  (cytosol)
   Genes: rvi:RVIR1_05940 or gvg:HMPREF0421_20528 or cuj:CUL131002_1183c

4. methaneselenol:NADP+ oxidoreductase (rxn16213_c), EC 1.8.1.9
   Methylselenic acid + 2 NADPH + 3 H+ ⇌ Methaneselenol + 2 H2O + 2 NADP  (cytosol)
   Genes: sfu:Sfum_3874 or tsm:ASU32_13775 or gvg:HMPREF0421_20118 or cmr:Cycma_1744

5. 5-methyltetrahydropteroyltri-L-glutamate:L-selenohomocysteine Se-methyltransferase (rxn16206_c), EC 2.1.1.13, 2.1.1.14
   5-Methyltetrahydropteroyltri-L-glutamate + Selenohomocysteine ⇌ Tetrahydropteroyltri-L-glutamate + Selenomethionine  (cytosol)
   Genes: daa:AKL17_2636 or gvh:HMPREF9231_0819

6. Selenomethionine:tRNAMet ligase (AMP-forming) (rxn06781_c), EC 6.1.1.10
   ATP + 2 H+ + Selenomethionine + tRNA(Met) ⇌ Selenomethionyl-tRNA(Met) + PPi + AMP  (cytosol)
   Genes: gvg:HMPREF0421_20283

Genes: abq:ABAZ39_06030, rpe:RPE_1761, azt:TSH58p_03810, rpd:RPD_1153, pmob:HG718_01310, gak:X907_0578, sfu:Sfum_3874, tsm:ASU32_13775, gvg:HMPREF0421_20118, cmr:Cycma_1744, daa:AKL17_2636, gvh:HMPREF9231_0819, rvi:RVIR1_05940, gvg:HMPREF0421_20528, cuj:CUL131002_1183c, gvg:HMPREF0421_20283